Lysine biosynthesis in Odoribacter splanchnicus
Subsystem of 28118.6 (emmamglass/PATHGENN), a genome-scale metabolic model of Odoribacter splanchnicus. It holds 14 reactions and 19 genes.
The model file names no subsystems; reactions are grouped by the subsystem or pathway that their identifiers have in BiGG, VMH, KEGG or MetaCyc, so a group may be only a fragment of its pathway.
Gene identifiers with a prefix, such as sgo:SGO_0459, appear to be sequence matches in KEGG and can belong to other species.

1. N-Succinyl-LL-2,6-diaminoheptanedioate amidohydrolase, EC 3.5.1.18
   N-Succinyl-L-2,6-diaminopimelate + H2O <-> Succinate + LL-2,6-Diaminopimelate  (cytosol)
   Genes: sgo:SGO_0459

2. DAPE, EC 5.1.1.7
   LL-2,6-Diaminopimelate <-> meso-2,6-Diaminopimelate  (cytosol)
   Genes: osp:Odosp_1603

3. DAP-decarboxylase, EC 4.1.1.20
   meso-2,6-Diaminopimelate + H+ -> L-Lysine + CO2  (cytosol)
   Genes: osp:Odosp_0123 or osp:Odosp_3520 or caer:CSV91_01285

4. N6-(L-1,3-Dicarboxypropyl)-L-Lysine:Nad+ Oxidoreductase (L-Lysine-Forming), EC 1.5.1.7
   Saccharopine + H2O + NAD <-> NADH + 2-Oxoglutarate + L-Lysine + H+  (cytosol)
   Genes: osp:Odosp_1637

5. Ll-Dap Aminotransferase, EC 2.6.1.83
   2-Oxoglutarate + LL-2,6-Diaminopimelate -> H2O + L-Glutamate + H+ + tetrahydrodipicolinate  (cytosol)
   Genes: osp:Odosp_2721

6. 2-Aminoadipic Aminotransferase, EC 2.6.1.39
   L-2-Aminoadipate + 2-Oxoglutarate <-> 2-Oxoadipate + L-Glutamate  (cytosol)
   Genes: clb:Clo1100_2190

7. N-Succinyl-L-2,6-Diaminoheptanedioate:2-Oxoglutarate Amino-Transferase, EC 2.6.1.17
   2-Oxoglutarate + N-Succinyl-L-2,6-diaminopimelate <-> L-Glutamate + N-Succinyl-L-2-amino-6-oxopimelate  (cytosol)
   Genes: osp:Odosp_2809

8. Succinyl-Coa:2,3,4,5-Tetrahydropyridine-2,6-Dicarboxylate N-Succinyltransferase, EC 2.3.1.117
   tetrahydrodipicolinate + H2O + Succinyl-CoA <-> N-Succinyl-L-2-amino-6-oxopimelate + CoA  (cytosol)
   Genes: osp:Odosp_1545

9. (S)-2,3,4,5-tetrahydropyridine-2,6-dicarboxylate:NAD(P)+ oxidoreductase, EC 1.3.1.26
   NAD + tetrahydrodipicolinate <-> Dihydrodipicolinate + NADH + H+  (cytosol)
   Genes: osp:Odosp_0407

10. (S)-2,3,4,5-tetrahydropyridine-2,6-dicarboxylate:NAD(P)+ oxidoreductase, EC 1.3.1.26
   NADP + tetrahydrodipicolinate <-> NADPH + H+ + Dihydrodipicolinate  (cytosol)
   Genes: osp:Odosp_0407

11. Acetyl-CoA:L-2,3,4,5-tetrahydrodipicolinate N2-acetyltransferase, EC 2.3.1.89
   H2O + Acetyl-CoA + tetrahydrodipicolinate <-> L-2-Acetamido-6-oxopimelate + CoA  (cytosol)
   Genes: lol:LACOL_1233

12. meso-2,6-diaminoheptanedioate:NADP+ oxidoreductase (deaminating), EC 1.4.1.16
   H2O + NADP + meso-2,6-Diaminopimelate <-> L-2-Amino-6-oxopimelate + NADPH + NH3 + H+  (cytosol)
   Genes: osp:Odosp_1546

13. Udp-N-Acetylmuramoyl-L-Alanyl-D-Glutamate:(L)-Meso-2,6-Diaminoheptanedioate Gamma-Ligase (Adp-Forming), EC 6.3.2.13
   ATP + meso-2,6-Diaminopimelate + UDP-N-acetylmuramoyl-L-alanyl-D-glutamate -> UDP-N-acetylmuramoyl-L-alanyl-D-gamma-glutamyl-meso-2-6-diaminopimelate + ADP + Phosphate + H+  (cytosol)
   Genes: smur:BWP33_05770 or osp:Odosp_1351

14. UDP-N-acetylmuramoyl-L-alanyl-D-glutamyl-meso-2,6-diaminopimeloyl-D-alanyl-D-alanine synthetase, EC 6.3.2.10, 6.3.2.15
   Ala-Ala + UDP-N-acetylmuramoyl-L-alanyl-D-gamma-glutamyl-meso-2-6-diaminopimelate + ATP <-> UDP-N-acetylmuramoyl-L-alanyl-D-glutamyl-6-carboxy-L-lysyl-D-alanyl- D-alanine + ADP + Phosphate + H+  (cytosol)
   Genes: osp:Odosp_2176 or net:Neut_0908 or dsf:UWK_01734 or hmo:HM1_1592

Genes: osp:Odosp_0123, osp:Odosp_3520, caer:CSV91_01285, osp:Odosp_1603, osp:Odosp_2176, net:Neut_0908, dsf:UWK_01734, hmo:HM1_1592, osp:Odosp_1545, osp:Odosp_2721, osp:Odosp_0407, sgo:SGO_0459, clb:Clo1100_2190, osp:Odosp_1546, osp:Odosp_2809, lol:LACOL_1233, smur:BWP33_05770, osp:Odosp_1351, osp:Odosp_1637